One subsystem of Lactobacillus odoratitofui DSM 19909 = JCM 15043 (Tjmoutinho/Lactobacillus), a genome-scale metabolic model of Secundilactobacillus odoratitofui DSM 19909 = JCM 15043: 13 reactions and 8 genes.
The model file names no subsystems; reactions are grouped by the subsystem or pathway that their identifiers have in BiGG, VMH, KEGG or MetaCyc, so a group may be only a fragment of its pathway.

- UDP-glucose <=> UDP-galactose in the cytosol. UDPglucose 4-epimerase (EC 5.1.3.2), encoded by 1423776_._4_._peg_._1799.
- UTP + D-Galactose 1-phosphate <=> PPi + UDP-galactose in the cytosol. UTP:alpha-D-galactose-1-phosphate uridylyltransferase (EC 2.7.7.10), encoded by 1423776_._4_._peg_._1800.
- 6-Phospho-D-galactose <=> D-Tagatose 6-phosphate in the cytosol. D-Galactose 6-phosphate ketol-isomerase (EC 5.3.1.26), encoded by 1423776_._4_._peg_._113.
- UTP + D-Tagatose 6-phosphate <=> UDP + H+ + D-Tagatose 1,6-biphosphate in the cytosol. UTP:D-Tagatose 6-phosphate 1-phosphotransferase (EC 2.7.1.11), encoded by 1423776_._4_._peg_._1977 or 1423776_._4_._peg_._703.
- CTP + D-Tagatose 6-phosphate <=> H+ + CDP + D-Tagatose 1,6-biphosphate in the cytosol. CTP:D-Tagatose 6-phosphate 1-phosphotransferase (EC 2.7.1.11), encoded by 1423776_._4_._peg_._1977 or 1423776_._4_._peg_._703.
- ATP + D-Tagatose 6-phosphate <=> ADP + H+ + D-Tagatose 1,6-biphosphate in the cytosol. ATP:D-tagatose-6-phosphate 1-phosphotransferase (EC 2.7.1.11, 2.7.1.144, 2.7.1.56), encoded by (1423776_._4_._peg_._1977 or 1423776_._4_._peg_._703) or 1423776_._4_._peg_._1798.
- ITP + D-Tagatose 6-phosphate <=> H+ + IDP + D-Tagatose 1,6-biphosphate in the cytosol. ITP:D-Tagatose 6-phosphate 1-phosphotransferase (EC 2.7.1.11), encoded by 1423776_._4_._peg_._1977 or 1423776_._4_._peg_._703.
- H2O + Stachyose => Galactose + Melitose in the cytosol. a-galactosidase (stachyose) (EC 3.2.1.22), encoded by 1423776_._4_._peg_._213.
- H2O + Melibiose <=> D-Glucose + Galactose in the cytosol. melibiose galactohydrolase (EC 3.2.1.22), encoded by 1423776_._4_._peg_._213.
- ATP + Galactose <=> ADP + H+ + D-Galactose 1-phosphate in the cytosol. ATP:D-galactose 1-phosphotransferase (EC 2.7.1.6), encoded by 1423776_._4_._peg_._1798.
- H2O + Melitose => Sucrose + Galactose in the cytosol. Raffinose galactohydrolase (EC 3.2.1.22), encoded by 1423776_._4_._peg_._213.
- 2-Dehydro-3-deoxy-D-galactonate 6-phosphate <=> Pyruvate + Glyceraldehyde3-phosphate in the cytosol. 2-dehydro-3-deoxy-D-galactonate-6-phosphate D-glyceraldehyde-3-phosphate-lyase (pyruvate-forming) (EC 4.1.2.21, 4.1.2.55), encoded by 1423776_._4_._peg_._669.
- H2O + Manninotriose => Galactose + Melibiose in the cytosol. rxn03838 (EC 3.2.1.22), encoded by 1423776_._4_._peg_._213.

Subsystem: Galactose metabolism